# Cardiolipin Biosynthesis CL(i-15:0/i-19:0/22:0/i-22:0) (PW613133)

Organism: Bos taurus
Category: Metabolic
Propagated by homology from PW496148

## Reactions among these elements
1. Dihydroxyacetone phosphate + NADH => Glycerol 3-phosphate + NAD; catalysed by Glycerol-3-phosphate dehydrogenase [NAD(+)], cytoplasmic (GPD1)
2. Isopentadecanoyl-CoA + Glycerol 3-phosphate => Coenzyme A + LysoPA(i-15:0/0:0); catalysed by Glycerol-3-phosphate acyltransferase

## Proteins
Glycerol-3-phosphate dehydrogenase [NAD(+)], cytoplasmic (GPD1, Q5EA88); Glycerol-3-phosphate dehydrogenase [NAD(+)], cytoplasmic (GPD1, Q2HJE6); Phosphatidate cytidylyltransferase 2 (CDS2, A0JNC1); CDP-diacylglycerol--glycerol-3-phosphate 3-phosphatidyltransferase, mitochondrial (PGS1, Q2KJ28); Glycerol-3-phosphate acyltransferase; 1-Acyl-sn-glycerol-3-phosphate acyltransferase epsilon; Phosphatidylglycerophosphatase and protein-tyrosine phosphatase 1; Cardiolipin synthase

## Genes in the diagram
GPAM, AGPAT4, PTPMT1, CRLS1

## Metabolites
CDP-DG(i-15:0/i-19:0); Coenzyme A; Cytidine monophosphate; Cytidine triphosphate; Dihydroxyacetone phosphate; Glycerol 3-phosphate; Hydrogen Ion; Isononadecanoyl-CoA; Isopentadecanoyl-CoA; LysoPA(i-15:0/0:0); NAD; NADH; PG(16:0/16:0); Phosphate; Pyrophosphate; Water

## Description
Cardiolipin (CL) is an important component of the inner mitochondrial membrane where it constitutes about 20% of the total lipid composition. It is essential for the optimal function of numerous enzymes that are involved in mitochondrial energy metabolism (Wikipedia). Cardiolipin biosynthesis occurs mainly in the mitochondria, but there also exists an alternative synthesis route for CDP-diacylglycerol that takes place in the endoplasmic reticulum. This second route may supplement this pathway. All membrane-localized enzymes are coloured dark green in the image. First, dihydroxyacetone phosphate (or glycerone phosphate) from glycolysis is used by the cytosolic enzyme glycerol-3-phosphate dehydrogenase [NAD(+)] to synthesize sn-glycerol 3-phosphate. Second, the mitochondrial outer membrane enzyme glycerol-3-phosphate acyltransferase esterifies an acyl-group to the sn-1 position of sn-glycerol 3-phosphate to form 1-acyl-sn-glycerol 3-phosphate (lysophosphatidic acid or LPA). Third, the enzyme 1-acyl-sn-glycerol-3-phosphate acyltransferase converts LPA into phosphatidic acid (PA or 1,2-diacyl-sn-glycerol 3-phosphate) by esterifying an acyl-group to the sn-2 position of the glycerol backbone. PA is then transferred to the inner mitochondrial membrane to continue cardiolipin synthesis. Fourth, magnesium-dependent phosphatidate cytidylyltransferase catalyzes the conversion of PA into CDP-diacylglycerol. Fifth, CDP-diacylglycerol--glycerol-3-phosphate 3-phosphatidyltransferase synthesizes phosphatidylglycerophosphate (PGP). Sixth, phosphatidylglycerophosphatase and protein-tyrosine phosphatase dephosphorylates PGP to form phosphatidylglycerol (PG). Last, cardiolipin synthase catalyzes the synthesis of cardiolipin by transferring a phosphatidyl group from a second CDP-diacylglycerol to PG. It requires a divalent metal cation cofactor.